AGORA2 Streptococcus mutans ST1: Pentose and glucuronate interconversions
Organism: Streptococcus mutans ST1
9 reactions and 13 genes.

reaction | equation | compartment | EC | gene rule | PMID
D-Arabinonate hydro-lyase | D-Arabinonate <-> 2-Dehydro-3-deoxy-D-xylonate + Water | cytosol | - | WP_002268138.1 or WP_002262804.1 | -
L-arabinitol:NADP oxidoreductase | L-arabinitol + Nicotinamide adenine dinucleotide phosphate <-> L-arabinose + proton + Nicotinamide adenine dinucleotide phosphate - reduced | cytosol | 1.1.1.21 | SMU83_RS06915 | -
L-arabinose isomerase | L-arabinose <-> L-Ribulose | cytosol | 5.3.1.4 | WP_002268411.1 or SMU83_RS01750 | -
D ribose aldose ketose isomerase | D-ribose <-> D-ribulose | cytosol | - | SMU83_RS01500 | -
D-Galactono-1,4-lactone hydroxyacylhydrolase | gamma-D-Galactonolactone + Water <-> D-Galactonate + proton | cytosol | - | WP_002268980.1 | -
ATP:D-galacturonate 1-phosphotransferase | ATP + D-Galacturonate <-> ADP + D-Galacturonate 1-phosphate | cytosol | - | WP_002262709.1 | -
L-ribulose-5-phosphate 3-epimerase | L-Ribulose 5-phosphate <-> L-Xylulose 5-phosphate | cytosol | 5.1.3.22, 5.-.-.- | 857118.3.608_38.peg | -
L-ribulose-phosphate 4-epimerase | L-Ribulose 5-phosphate <-> D-xylulose 5-phosphate(2-) | cytosol | 5.1.3.4 | SMU83_RS02250 or WP_002297182.1 | -
xylose isomerase | aldehydo-D-xylose <-> D-xylulose | cytosol | 5.3.1.5 | WP_002269836.1 or SMU83_RS05085 | -